Glycosphingolipid biosynthesis-ganglio series in Homo sapiens
Subsystem of Generic genome-scale metabolic model of Homo sapiens (WalhoutLab/eFPA), a genome-scale metabolic model of Homo sapiens. It holds 37 reactions and 25 genes.

- LacCer pool + UDP-N-acetyl-D-galactosamine → GA2 + H+ + UDP in the cytosol. (N-Acetylneuraminyl)-Galactosylglucosylceramide N-Acetylgalactosaminyltransferase (EC 2.4.1.92), encoded by B4GALNT1.
- GA2 + UDP-galactose → GA1 + H+ + UDP in the cytosol. Ganglioside Galactosyltransferase (EC 2.4.1.62), encoded by B3GALT4.
- CMP-N-acetylneuraminate + GA1 → CMP + GM1b + H+ in the cytosol. Beta-Galactoside Alpha-2, 3-Sialyltransferase (EC 2.4.99.4), encoded by ST3GAL1 or ST3GAL4 or ST3GAL2.
- CMP-N-acetylneuraminate + GM1b → CMP + GD1c + H+ in the cytosol. HMR 0822 (EC 2.4.99.-), encoded by ST8SIA5.
- CMP-N-acetylneuraminate + GM1b → CMP + GD1a + H+ in the cytosol. HMR 0823 (EC 2.4.99.-, 2.4.99.7), encoded by ST6GALNAC5 or ST6GALNAC4 or ST6GALNAC6 or ST6GALNAC3.
- GD1a + H2O → GM1 + N-acetylneuraminate in the cytosol. HMR_0838 (EC 3.2.1.18), encoded by NEU2 or NEU3 or NEU4 or NEU1.
- GM1 + H2O → galactose + GM2 in the cytosol. Beta-Galactosidase (EC 3.2.1.23), encoded by LCT and GLB1L and GLB1 and TMPPE.
- GM2 + H2O → GM3 + N-acetylgalactosamine in the cytosol. Beta-N-Acetylhexosaminidase (EC 3.2.1.52), encoded by HEXB or HEXD or HEXA.
- GM3 + H2O → LacCer pool + N-acetylneuraminate in the cytosol. Exo-Alpha-Sialidase (EC 3.2.1.18), encoded by NEU2 or NEU3 or NEU4 or NEU1.
- CMP-N-acetylneuraminate + LacCer pool → CMP + GM3 + H+ in the cytosol. Lactosylceramide Alpha-2, 3-Sialyltransferase (EC 2.4.99.9), encoded by ST3GAL5.
- GM3 + UDP-N-acetyl-D-galactosamine → GM2 + H+ + UDP in the cytosol. (N-Acetylneuraminyl)-Galactosylglucosylceramide N-Acetylgalactosaminyltransferase (EC 2.4.1.92), encoded by B4GALNT1.
- GM2 + UDP-galactose → GM1 + H+ + UDP in the cytosol. Ganglioside Galactosyltransferase (EC 2.4.1.62), encoded by B3GALT4.
- CMP-N-acetylneuraminate + GM1 → CMP + GD1a + H+ in the cytosol. Beta-Galactoside Alpha-2, 3-Sialyltransferase (EC 2.4.99.4), encoded by ST3GAL1 or ST3GAL4 or ST3GAL2.
- CMP-N-acetylneuraminate + GD1a → CMP + GT1a + H+ in the cytosol. HMR 0839 (EC 2.4.99.-), encoded by ST8SIA5.
- CMP-N-acetylneuraminate + GT1a → CMP + GQ1b + H+ in the cytosol. Alpha-N-Acetylneuraminate Alpha-2, 8-Sialyltransferase (EC 2.4.99.8), encoded by ST8SIA1.
- GQ1b + H2O → GT1b + N-acetylneuraminate in the cytosol. Exo-Alpha-Sialidase (EC 3.2.1.18), encoded by NEU2 or NEU3 or NEU4 or NEU1.
- GT1b + H2O → GD1b + N-acetylneuraminate in the cytosol. HMR_0845 (EC 3.2.1.18), encoded by NEU2 or NEU3 or NEU4 or NEU1.
- CMP-N-acetylneuraminate + GD1b → CMP + GT1b + H+ in the cytosol. Beta-Galactoside Alpha-2, 3-Sialyltransferase (EC 2.4.99.4), encoded by ST3GAL1 or ST3GAL4 or ST3GAL2.
- CMP-N-acetylneuraminate + GT1b → CMP + GQ1b + H+ in the cytosol. HMR 0846 (EC 2.4.99.-), encoded by ST8SIA5.
- CMP-N-acetylneuraminate + GT1b → CMP + GQ1balpha + H+ in the cytosol. HMR 0848 (EC 2.4.99.-), encoded by ST6GALNAC6.
- CMP-N-acetylneuraminate + GD1a → CMP + GT1aalpha + H+ in the cytosol. HMR_0840 (EC 2.4.99.-), encoded by ST6GALNAC6.
- CMP-N-acetylneuraminate + GD1a → CMP + GT1b + H+ in the cytosol. Alpha-N-Acetylneuraminate Alpha-2, 8-Sialyltransferase (EC 2.4.99.8), encoded by ST8SIA1.
- CMP-N-acetylneuraminate + GM1 → CMP + GD1b + H+ in the cytosol. Alpha-N-Acetylneuraminate Alpha-2, 8-Sialyltransferase (EC 2.4.99.8), encoded by ST8SIA1.
- GM2 + H2O → GA2 + N-acetylneuraminate in the cytosol. HMR_0850 (EC 3.2.1.18), encoded by NEU2 or NEU3 or NEU4 or NEU1.
- GA2 + H2O → LacCer pool + N-acetylgalactosamine in the cytosol. Beta-N-Acetylhexosaminidase (EC 3.2.1.52), encoded by HEXB or HEXD or HEXA.
- LacCer pool + PAPS ⇌ lactosylceramide sulfate + PAP in the cytosol. HMR_0928 (EC 2.8.2.11), encoded by GAL3ST1. PMID 1330860.
- CMP-N-acetylneuraminate + GA2 → CMP + GM2 + H+ in the cytosol. Lactosylceramide Alpha-2, 3-Sialyltransferase (EC 2.4.99.9), encoded by ST6GALNAC2 or ST3GAL5.
- CMP-N-acetylneuraminate + GM2 → CMP + GD2 + H+ in the cytosol. Alpha-N-Acetylneuraminate Alpha-2, 8-Sialyltransferase (EC 2.4.99.8), encoded by ST8SIA1.
- GD2 + UDP-galactose → GD1b + H+ + UDP in the cytosol. Ganglioside Galactosyltransferase (EC 2.4.1.62), encoded by B3GALT4.
- CMP-N-acetylneuraminate + GM3 → CMP + GD3 + H+ in the cytosol. Alpha-N-Acetylneuraminate Alpha-2, 8-Sialyltransferase (EC 2.4.99.8), encoded by ST8SIA1.
- GD3 + UDP-N-acetyl-D-galactosamine → GD2 + H+ + UDP in the cytosol. (N-Acetylneuraminyl)-Galactosylglucosylceramide N-Acetylgalactosaminyltransferase (EC 2.4.1.92), encoded by B4GALNT1.
- CMP-N-acetylneuraminate + GD3 → CMP + GT3 + H+ in the cytosol. Alpha-N-Acetylneuraminate Alpha-2, 8-Sialyltransferase (EC 2.4.99.8, 2.4.99.-), encoded by ST8SIA5 or ST8SIA1.
- GT3 + UDP-N-acetyl-D-galactosamine → GT2 + H+ + UDP in the cytosol. HMR_0856 (EC 2.4.1.92), encoded by B4GALNT1.
- GT2 + UDP-galactose → GT1c + H+ + UDP in the cytosol. HMR_0857 (EC 2.4.1.62), encoded by B3GALT4.
- CMP-N-acetylneuraminate + GT1c → CMP + GQ1c + H+ in the cytosol. HMR_0858, encoded by ST6GALNAC2.
- GA1 + H2O → GA2 + galactose in the cytosol. Beta-Galactosidase (EC 3.2.1.23), encoded by LCT and GLB1L and GLB1 and TMPPE.
- CMP-N-acetylneuraminate + GA1 → CMP + GM1 + H+ in the cytosol. Lactosylceramide Alpha-2, 3-Sialyltransferase (EC 2.4.99.9), encoded by ST3GAL5.

Genes: B4GALNT1, B3GALT4, ST3GAL1, ST3GAL4, ST3GAL2, LCT, GLB1L, GLB1, TMPPE, ST3GAL5, HEXB, HEXD, HEXA, ST8SIA5, ST6GALNAC5, ST6GALNAC4, ST6GALNAC6, ST6GALNAC3, NEU2, NEU3, NEU4, NEU1, ST8SIA1, ST6GALNAC2, GAL3ST1